A KEGG organism pathway
Organism: Cedecea lapagei (Prokaryotes > Bacteria > Enterobacteria > Cedecea) (part 1 of 9)
The steps and any description are KEGG's general ones. This genome's genes are matched to them by orthology.

## Reaction sequence 1
Step 1: Acetyl-[acyl-carrier protein] + Malonyl-[acyl-carrier protein] <=> Acetoacetyl-[acp]. Acetyl-[acyl-carrier protein] + Malonyl-[acyl-carrier protein] <=> Acetoacetyl-[acp] + CO2 + Acyl-carrier protein (R04355, EC 2.3.1.179, 2.3.1.41). Catalysed by 3-oxoacyl-[acyl-carrier-protein] synthase I: fabB (NCTC11466_01262); 3-oxoacyl-[acyl-carrier-protein] synthase II: fabF (NCTC11466_02802).
Step 2: Acetoacetyl-[acp] <=> (3R)-3-Hydroxybutanoyl-[acyl-carrier protein]. (3R)-3-Hydroxybutanoyl-[acyl-carrier protein] + NADP+ <=> Acetoacetyl-[acp] + NADPH + H+ (R04533, EC 1.1.1.100). Catalysed by 3-oxoacyl-[acyl-carrier protein] reductase: fabG_4 (NCTC11466_02267), fabG_5 (NCTC11466_02725), fabG_6 (NCTC11466_02804), fabG_7 (NCTC11466_03226), NCTC11466_03663.
Step 3: (3R)-3-Hydroxybutanoyl-[acyl-carrier protein] <=> But-2-enoyl-[acyl-carrier protein]. (3R)-3-Hydroxybutanoyl-[acyl-carrier protein] <=> But-2-enoyl-[acyl-carrier protein] + H2O (R04428, EC 4.2.1.59). Catalysed by 3-hydroxyacyl-[acyl-carrier protein] dehydratase / trans-2-decenoyl-[acyl-carrier protein] isomerase: fabA (NCTC11466_02988); 3-hydroxyacyl-[acyl-carrier-protein] dehydratase: fabZ (NCTC11466_03747).
Step 4: But-2-enoyl-[acyl-carrier protein] <=> Butyryl-[acp]. Butyryl-[acp] + NAD+ <=> But-2-enoyl-[acyl-carrier protein] + NADH + H+ (R04429, EC 1.3.1.9). Catalysed by enoyl-[acyl-carrier protein] reductase I: fabI (NCTC11466_01882). Alternatively: Butyryl-[acp] + NADP+ <=> But-2-enoyl-[acyl-carrier protein] + NADPH + H+ (R04430, EC 1.3.1.10). Catalysed by enoyl-[acyl-carrier protein] reductase I: fabI.
Step 5: Butyryl-[acp] + Malonyl-[acyl-carrier protein] <=> 3-Oxohexanoyl-[acp]. Butyryl-[acp] + Malonyl-[acyl-carrier protein] <=> 3-Oxohexanoyl-[acp] + CO2 + Acyl-carrier protein (R04952, EC 2.3.1.179, 2.3.1.41). Catalysed by 3-oxoacyl-[acyl-carrier-protein] synthase I: fabB; 3-oxoacyl-[acyl-carrier-protein] synthase II: fabF.
Step 6: 3-Oxohexanoyl-[acp] <=> (3R)-3-Hydroxyhexanoyl-[acyl-carrier protein]. (3R)-3-Hydroxyhexanoyl-[acyl-carrier protein] + NADP+ <=> 3-Oxohexanoyl-[acp] + NADPH + H+ (R04953, EC 1.1.1.100). Catalysed by 3-oxoacyl-[acyl-carrier protein] reductase: fabG_4, fabG_5, fabG_6, fabG_7, NCTC11466_03663.
Step 7: (3R)-3-Hydroxyhexanoyl-[acyl-carrier protein] <=> trans-Hex-2-enoyl-[acp]. (3R)-3-Hydroxyhexanoyl-[acyl-carrier protein] <=> trans-Hex-2-enoyl-[acp] + H2O (R04954, EC 4.2.1.59). Catalysed by 3-hydroxyacyl-[acyl-carrier protein] dehydratase / trans-2-decenoyl-[acyl-carrier protein] isomerase: fabA; 3-hydroxyacyl-[acyl-carrier-protein] dehydratase: fabZ.
Step 8: trans-Hex-2-enoyl-[acp] <=> Hexanoyl-[acp]. Hexanoyl-[acp] + NAD+ <=> trans-Hex-2-enoyl-[acp] + NADH + H+ (R04955, EC 1.3.1.9). Catalysed by enoyl-[acyl-carrier protein] reductase I: fabI. Alternatively: Hexanoyl-[acp] + NADP+ <=> trans-Hex-2-enoyl-[acp] + NADPH + H+ (R04956, EC 1.3.1.10). Catalysed by enoyl-[acyl-carrier protein] reductase I: fabI.
Step 9: Hexanoyl-[acp] + Malonyl-[acyl-carrier protein] <=> 3-Oxooctanoyl-[acp]. Hexanoyl-[acp] + Malonyl-[acyl-carrier protein] <=> 3-Oxooctanoyl-[acp] + CO2 + Acyl-carrier protein (R04957, EC 2.3.1.179, 2.3.1.41). Catalysed by 3-oxoacyl-[acyl-carrier-protein] synthase I: fabB; 3-oxoacyl-[acyl-carrier-protein] synthase II: fabF.
Step 10: 3-Oxooctanoyl-[acp] <=> (3R)-3-Hydroxyoctanoyl-[acyl-carrier protein]. (3R)-3-Hydroxyoctanoyl-[acyl-carrier protein] + NADP+ <=> 3-Oxooctanoyl-[acp] + NADPH + H+ (R04536, EC 1.1.1.100). Catalysed by 3-oxoacyl-[acyl-carrier protein] reductase: fabG_4, fabG_5, fabG_6, fabG_7, NCTC11466_03663.
Step 11: (3R)-3-Hydroxyoctanoyl-[acyl-carrier protein] <=> trans-Oct-2-enoyl-[acp]. (3R)-3-Hydroxyoctanoyl-[acyl-carrier protein] <=> trans-Oct-2-enoyl-[acp] + H2O (R04537, EC 4.2.1.59). Catalysed by 3-hydroxyacyl-[acyl-carrier protein] dehydratase / trans-2-decenoyl-[acyl-carrier protein] isomerase: fabA; 3-hydroxyacyl-[acyl-carrier-protein] dehydratase: fabZ.
Step 12: trans-Oct-2-enoyl-[acp] <=> Octanoyl-[acp]. Octanoyl-[acp] + NAD+ <=> trans-Oct-2-enoyl-[acp] + NADH + H+ (R04958, EC 1.3.1.9). Catalysed by enoyl-[acyl-carrier protein] reductase I: fabI. Alternatively: Octanoyl-[acp] + NADP+ <=> trans-Oct-2-enoyl-[acp] + NADPH + H+ (R04959, EC 1.3.1.10). Catalysed by enoyl-[acyl-carrier protein] reductase I: fabI.
Step 13: Octanoyl-[acp] + Malonyl-[acyl-carrier protein] <=> 3-Oxodecanoyl-[acp]. Octanoyl-[acp] + Malonyl-[acyl-carrier protein] <=> 3-Oxodecanoyl-[acp] + CO2 + Acyl-carrier protein (R04960, EC 2.3.1.179, 2.3.1.41). Catalysed by 3-oxoacyl-[acyl-carrier-protein] synthase I: fabB; 3-oxoacyl-[acyl-carrier-protein] synthase II: fabF.
Step 14: 3-Oxodecanoyl-[acp] <=> (3R)-3-Hydroxydecanoyl-[acyl-carrier protein]. (3R)-3-Hydroxydecanoyl-[acyl-carrier protein] + NADP+ <=> 3-Oxodecanoyl-[acp] + NADPH (R04534, EC 1.1.1.100). Catalysed by 3-oxoacyl-[acyl-carrier protein] reductase: fabG_4, fabG_5, fabG_6, fabG_7, NCTC11466_03663.
Step 15: (3R)-3-Hydroxydecanoyl-[acyl-carrier protein] <=> trans-Dec-2-enoyl-[acp]. (3R)-3-Hydroxydecanoyl-[acyl-carrier protein] <=> trans-Dec-2-enoyl-[acp] + H2O (R04535, EC 4.2.1.59). Catalysed by 3-hydroxyacyl-[acyl-carrier protein] dehydratase / trans-2-decenoyl-[acyl-carrier protein] isomerase: fabA; 3-hydroxyacyl-[acyl-carrier-protein] dehydratase: fabZ.
Step 16: trans-Dec-2-enoyl-[acp] <=> Decanoyl-[acp]. Decanoyl-[acp] + NAD+ <=> trans-Dec-2-enoyl-[acp] + NADH + H+ (R04961, EC 1.3.1.9). Catalysed by enoyl-[acyl-carrier protein] reductase I: fabI. Alternatively: Decanoyl-[acp] + NADP+ <=> trans-Dec-2-enoyl-[acp] + NADPH + H+ (R04962, EC 1.3.1.10). Catalysed by enoyl-[acyl-carrier protein] reductase I: fabI.
Step 17: Decanoyl-[acp] + Malonyl-[acyl-carrier protein] <=> 3-Oxododecanoyl-[acp]. Decanoyl-[acp] + Malonyl-[acyl-carrier protein] <=> 3-Oxododecanoyl-[acp] + CO2 + Acyl-carrier protein (R04963, EC 2.3.1.179, 2.3.1.41). Catalysed by 3-oxoacyl-[acyl-carrier-protein] synthase I: fabB; 3-oxoacyl-[acyl-carrier-protein] synthase II: fabF.
Step 18: 3-Oxododecanoyl-[acp] <=> (3R)-3-Hydroxydodecanoyl-[acyl-carrier protein]. (3R)-3-Hydroxydodecanoyl-[acyl-carrier protein] + NADP+ <=> 3-Oxododecanoyl-[acp] + NADPH + H+ (R04964, EC 1.1.1.100). Catalysed by 3-oxoacyl-[acyl-carrier protein] reductase: fabG_4, fabG_5, fabG_6, fabG_7, NCTC11466_03663.
Step 19: (3R)-3-Hydroxydodecanoyl-[acyl-carrier protein] <=> trans-Dodec-2-enoyl-[acp]. (3R)-3-Hydroxydodecanoyl-[acyl-carrier protein] <=> trans-Dodec-2-enoyl-[acp] + H2O (R04965, EC 4.2.1.59). Catalysed by 3-hydroxyacyl-[acyl-carrier protein] dehydratase / trans-2-decenoyl-[acyl-carrier protein] isomerase: fabA; 3-hydroxyacyl-[acyl-carrier-protein] dehydratase: fabZ.
Step 20: trans-Dodec-2-enoyl-[acp] <=> Dodecanoyl-[acyl-carrier protein]. Dodecanoyl-[acyl-carrier protein] + NAD+ <=> trans-Dodec-2-enoyl-[acp] + NADH + H+ (R04724, EC 1.3.1.9). Catalysed by enoyl-[acyl-carrier protein] reductase I: fabI. Alternatively: Dodecanoyl-[acyl-carrier protein] + NADP+ <=> trans-Dodec-2-enoyl-[acp] + NADPH + H+ (R04725, EC 1.3.1.10). Catalysed by enoyl-[acyl-carrier protein] reductase I: fabI.
Step 21: Dodecanoyl-[acyl-carrier protein] + Malonyl-[acyl-carrier protein] <=> 3-Oxotetradecanoyl-[acp]. Dodecanoyl-[acyl-carrier protein] + Malonyl-[acyl-carrier protein] <=> 3-Oxotetradecanoyl-[acp] + CO2 + Acyl-carrier protein (R04726, EC 2.3.1.179, 2.3.1.41). Catalysed by 3-oxoacyl-[acyl-carrier-protein] synthase I: fabB; 3-oxoacyl-[acyl-carrier-protein] synthase II: fabF.
Step 22: 3-Oxotetradecanoyl-[acp] <=> (3R)-3-Hydroxytetradecanoyl-[acyl-carrier protein]. (3R)-3-Hydroxytetradecanoyl-[acyl-carrier protein] + NADP+ <=> 3-Oxotetradecanoyl-[acp] + NADPH + H+ (R04566, EC 1.1.1.100). Catalysed by 3-oxoacyl-[acyl-carrier protein] reductase: fabG_4, fabG_5, fabG_6, fabG_7, NCTC11466_03663.
Step 23: (3R)-3-Hydroxytetradecanoyl-[acyl-carrier protein] <=> trans-Tetradec-2-enoyl-[acp]. (3R)-3-Hydroxytetradecanoyl-[acyl-carrier protein] <=> trans-Tetradec-2-enoyl-[acp] + H2O (R04568, EC 4.2.1.59). Catalysed by 3-hydroxyacyl-[acyl-carrier protein] dehydratase / trans-2-decenoyl-[acyl-carrier protein] isomerase: fabA; 3-hydroxyacyl-[acyl-carrier-protein] dehydratase: fabZ.
Step 24: trans-Tetradec-2-enoyl-[acp] <=> Tetradecanoyl-[acp]. Tetradecanoyl-[acp] + NAD+ <=> trans-Tetradec-2-enoyl-[acp] + NADH + H+ (R04966, EC 1.3.1.9). Catalysed by enoyl-[acyl-carrier protein] reductase I: fabI. Alternatively: Tetradecanoyl-[acp] + NADP+ <=> trans-Tetradec-2-enoyl-[acp] + NADPH + H+ (R04967, EC 1.3.1.10). Catalysed by enoyl-[acyl-carrier protein] reductase I: fabI.
Step 25: Tetradecanoyl-[acp] + Malonyl-[acyl-carrier protein] <=> 3-Oxohexadecanoyl-[acp]. Tetradecanoyl-[acp] + Malonyl-[acyl-carrier protein] <=> 3-Oxohexadecanoyl-[acp] + CO2 + Acyl-carrier protein (R04968, EC 2.3.1.179, 2.3.1.41). Catalysed by 3-oxoacyl-[acyl-carrier-protein] synthase I: fabB; 3-oxoacyl-[acyl-carrier-protein] synthase II: fabF.
Step 26: 3-Oxohexadecanoyl-[acp] <=> (3R)-3-Hydroxypalmitoyl-[acyl-carrier protein]. (3R)-3-Hydroxypalmitoyl-[acyl-carrier protein] + NADP+ <=> 3-Oxohexadecanoyl-[acp] + NADPH + H+ (R04543, EC 1.1.1.100). Catalysed by 3-oxoacyl-[acyl-carrier protein] reductase: fabG_4, fabG_5, fabG_6, fabG_7, NCTC11466_03663.
Step 27: (3R)-3-Hydroxypalmitoyl-[acyl-carrier protein] <=> trans-Hexadec-2-enoyl-[acp]. (3R)-3-Hydroxypalmitoyl-[acyl-carrier protein] <=> trans-Hexadec-2-enoyl-[acp] + H2O (R04544, EC 4.2.1.59). Catalysed by 3-hydroxyacyl-[acyl-carrier protein] dehydratase / trans-2-decenoyl-[acyl-carrier protein] isomerase: fabA; 3-hydroxyacyl-[acyl-carrier-protein] dehydratase: fabZ.
Step 28: trans-Hexadec-2-enoyl-[acp] <=> Hexadecanoyl-[acp]. Hexadecanoyl-[acp] + NAD+ <=> trans-Hexadec-2-enoyl-[acp] + NADH + H+ (R04969, EC 1.3.1.9). Catalysed by enoyl-[acyl-carrier protein] reductase I: fabI. Alternatively: Hexadecanoyl-[acp] + NADP+ <=> trans-Hexadec-2-enoyl-[acp] + NADPH + H+ (R04970, EC 1.3.1.10). Catalysed by enoyl-[acyl-carrier protein] reductase I: fabI.

## Reaction sequence 2 (genes listed for only part of it)
Step 1: Palmitoyl-CoA <=> trans-Hexadec-2-enoyl-CoA. Palmitoyl-CoA + FAD <=> trans-Hexadec-2-enoyl-CoA + FADH2 (R01279, EC 1.3.99.-). Catalysed by acyl-CoA dehydrogenase: NCTC11466_03686.
Step 2: trans-Hexadec-2-enoyl-CoA <=> (S)-3-Hydroxyhexadecanoyl-CoA. (S)-3-Hydroxyhexadecanoyl-CoA <=> trans-Hexadec-2-enoyl-CoA + H2O (R04738, EC 4.2.1.17). Catalysed by 3-hydroxyacyl-CoA dehydrogenase / enoyl-CoA hydratase / 3-hydroxybutyryl-CoA epimerase: fadJ (NCTC11466_01253); 3-hydroxyacyl-CoA dehydrogenase / enoyl-CoA hydratase / 3-hydroxybutyryl-CoA epimerase / enoyl-CoA isomerase: fadB (NCTC11466_04383).
Step 3: (S)-3-Hydroxyhexadecanoyl-CoA <=> 3-Oxopalmitoyl-CoA. (S)-3-Hydroxyhexadecanoyl-CoA + NAD+ <=> 3-Oxopalmitoyl-CoA + NADH + H+ (R04737, EC 1.1.1.35). Catalysed by 3-hydroxyacyl-CoA dehydrogenase / enoyl-CoA hydratase / 3-hydroxybutyryl-CoA epimerase: fadJ; 3-hydroxyacyl-CoA dehydrogenase / enoyl-CoA hydratase / 3-hydroxybutyryl-CoA epimerase / enoyl-CoA isomerase: fadB.
Step 4: 3-Oxopalmitoyl-CoA <=> Tetradecanoyl-CoA + Acetyl-CoA. Tetradecanoyl-CoA + Acetyl-CoA <=> CoA + 3-Oxopalmitoyl-CoA (R03991, EC 2.3.1.16). Catalysed by acetyl-CoA acyltransferase: fadI (NCTC11466_01252), fadA (NCTC11466_04384).
Step 5: Tetradecanoyl-CoA <=> trans-Tetradec-2-enoyl-CoA. Tetradecanoyl-CoA + FAD <=> trans-Tetradec-2-enoyl-CoA + FADH2 (R03990, EC 1.3.99.-). Catalysed by acyl-CoA dehydrogenase: NCTC11466_03686.
Step 6: trans-Tetradec-2-enoyl-CoA <=> (S)-3-Hydroxytetradecanoyl-CoA. (S)-3-Hydroxytetradecanoyl-CoA <=> trans-Tetradec-2-enoyl-CoA + H2O (R04740, EC 4.2.1.17). Catalysed by 3-hydroxyacyl-CoA dehydrogenase / enoyl-CoA hydratase / 3-hydroxybutyryl-CoA epimerase: fadJ; 3-hydroxyacyl-CoA dehydrogenase / enoyl-CoA hydratase / 3-hydroxybutyryl-CoA epimerase / enoyl-CoA isomerase: fadB.
Step 7: (S)-3-Hydroxytetradecanoyl-CoA <=> 3-Oxotetradecanoyl-CoA. (S)-3-Hydroxytetradecanoyl-CoA + NAD+ <=> 3-Oxotetradecanoyl-CoA + NADH (R04739, EC 1.1.1.35). Catalysed by 3-hydroxyacyl-CoA dehydrogenase / enoyl-CoA hydratase / 3-hydroxybutyryl-CoA epimerase: fadJ; 3-hydroxyacyl-CoA dehydrogenase / enoyl-CoA hydratase / 3-hydroxybutyryl-CoA epimerase / enoyl-CoA isomerase: fadB.
Step 8: 3-Oxotetradecanoyl-CoA <=> Lauroyl-CoA + Acetyl-CoA. Lauroyl-CoA + Acetyl-CoA <=> CoA + 3-Oxotetradecanoyl-CoA (R03858, EC 2.3.1.16). Catalysed by acetyl-CoA acyltransferase: fadI, fadA.
Step 9: Lauroyl-CoA <=> 2-trans-Dodecenoyl-CoA. Lauroyl-CoA + FAD <=> 2-trans-Dodecenoyl-CoA + FADH2 (R03857, EC 1.3.99.-). Catalysed by acyl-CoA dehydrogenase: NCTC11466_03686.
Step 10: 2-trans-Dodecenoyl-CoA <=> (S)-3-Hydroxydodecanoyl-CoA. (S)-3-Hydroxydodecanoyl-CoA <=> 2-trans-Dodecenoyl-CoA + H2O (R04170, EC 4.2.1.17). Catalysed by 3-hydroxyacyl-CoA dehydrogenase / enoyl-CoA hydratase / 3-hydroxybutyryl-CoA epimerase: fadJ; 3-hydroxyacyl-CoA dehydrogenase / enoyl-CoA hydratase / 3-hydroxybutyryl-CoA epimerase / enoyl-CoA isomerase: fadB.
Step 11: (S)-3-Hydroxydodecanoyl-CoA <=> 3-Oxododecanoyl-CoA. (S)-3-Hydroxydodecanoyl-CoA + NAD+ <=> 3-Oxododecanoyl-CoA + NADH + H+ (R04741, EC 1.1.1.35). Catalysed by 3-hydroxyacyl-CoA dehydrogenase / enoyl-CoA hydratase / 3-hydroxybutyryl-CoA epimerase: fadJ; 3-hydroxyacyl-CoA dehydrogenase / enoyl-CoA hydratase / 3-hydroxybutyryl-CoA epimerase / enoyl-CoA isomerase: fadB.
Step 12: 3-Oxododecanoyl-CoA <=> Decanoyl-CoA + Acetyl-CoA. Decanoyl-CoA + Acetyl-CoA <=> CoA + 3-Oxododecanoyl-CoA (R04742, EC 2.3.1.16). Catalysed by acetyl-CoA acyltransferase: fadI, fadA.
Step 13: Decanoyl-CoA <=> trans-Dec-2-enoyl-CoA. Decanoyl-CoA + FAD <=> trans-Dec-2-enoyl-CoA + FADH2 (R04754, EC 1.3.99.-). Catalysed by acyl-CoA dehydrogenase: NCTC11466_03686.
Step 14: trans-Dec-2-enoyl-CoA <=> (S)-Hydroxydecanoyl-CoA. (S)-Hydroxydecanoyl-CoA <=> trans-Dec-2-enoyl-CoA + H2O (R04744, EC 4.2.1.17). Catalysed by 3-hydroxyacyl-CoA dehydrogenase / enoyl-CoA hydratase / 3-hydroxybutyryl-CoA epimerase: fadJ; 3-hydroxyacyl-CoA dehydrogenase / enoyl-CoA hydratase / 3-hydroxybutyryl-CoA epimerase / enoyl-CoA isomerase: fadB.
Step 15: (S)-Hydroxydecanoyl-CoA <=> 3-Oxodecanoyl-CoA. Reaction R04743. No gene is listed for this step.
Step 16: 3-Oxodecanoyl-CoA <=> Octanoyl-CoA + Acetyl-CoA. Octanoyl-CoA + Acetyl-CoA <=> CoA + 3-Oxodecanoyl-CoA (R03778, EC 2.3.1.16). Catalysed by acetyl-CoA acyltransferase: fadI, fadA.
Step 17: Octanoyl-CoA <=> trans-Oct-2-enoyl-CoA. Octanoyl-CoA + FAD <=> trans-Oct-2-enoyl-CoA + FADH2 (R03777, EC 1.3.99.-). Catalysed by acyl-CoA dehydrogenase: NCTC11466_03686.
Step 18: trans-Oct-2-enoyl-CoA <=> (S)-3-Hydroxyoctanoyl-CoA. (S)-3-Hydroxyoctanoyl-CoA <=> trans-Oct-2-enoyl-CoA + H2O (R04746, EC 4.2.1.17). Catalysed by 3-hydroxyacyl-CoA dehydrogenase / enoyl-CoA hydratase / 3-hydroxybutyryl-CoA epimerase: fadJ; 3-hydroxyacyl-CoA dehydrogenase / enoyl-CoA hydratase / 3-hydroxybutyryl-CoA epimerase / enoyl-CoA isomerase: fadB.
Step 19: (S)-3-Hydroxyoctanoyl-CoA <=> 3-Oxooctanoyl-CoA. (S)-3-Hydroxyoctanoyl-CoA + NAD+ <=> 3-Oxooctanoyl-CoA + NADH + H+ (R04745, EC 1.1.1.35). Catalysed by 3-hydroxyacyl-CoA dehydrogenase / enoyl-CoA hydratase / 3-hydroxybutyryl-CoA epimerase: fadJ; 3-hydroxyacyl-CoA dehydrogenase / enoyl-CoA hydratase / 3-hydroxybutyryl-CoA epimerase / enoyl-CoA isomerase: fadB.
Step 20: 3-Oxooctanoyl-CoA <=> Hexanoyl-CoA + Acetyl-CoA. Hexanoyl-CoA + Acetyl-CoA <=> CoA + 3-Oxooctanoyl-CoA (R04747, EC 2.3.1.16). Catalysed by acetyl-CoA acyltransferase: fadI, fadA.
Step 21: Hexanoyl-CoA <=> trans-Hex-2-enoyl-CoA. Hexanoyl-CoA + FAD <=> trans-Hex-2-enoyl-CoA + FADH2 (R04751, EC 1.3.99.-). Catalysed by acyl-CoA dehydrogenase: NCTC11466_03686.
Step 22: trans-Hex-2-enoyl-CoA <=> (S)-Hydroxyhexanoyl-CoA. (S)-Hydroxyhexanoyl-CoA <=> trans-Hex-2-enoyl-CoA + H2O (R04749, EC 4.2.1.17). Catalysed by 3-hydroxyacyl-CoA dehydrogenase / enoyl-CoA hydratase / 3-hydroxybutyryl-CoA epimerase: fadJ; 3-hydroxyacyl-CoA dehydrogenase / enoyl-CoA hydratase / 3-hydroxybutyryl-CoA epimerase / enoyl-CoA isomerase: fadB.
Step 23: (S)-Hydroxyhexanoyl-CoA <=> 3-Oxohexanoyl-CoA. (S)-Hydroxyhexanoyl-CoA + NAD+ <=> 3-Oxohexanoyl-CoA + NADH + H+ (R04748, EC 1.1.1.35). Catalysed by 3-hydroxyacyl-CoA dehydrogenase / enoyl-CoA hydratase / 3-hydroxybutyryl-CoA epimerase: fadJ; 3-hydroxyacyl-CoA dehydrogenase / enoyl-CoA hydratase / 3-hydroxybutyryl-CoA epimerase / enoyl-CoA isomerase: fadB.
Step 24: 3-Oxohexanoyl-CoA <=> Butanoyl-CoA + Acetyl-CoA. Acetyl-CoA + Butanoyl-CoA <=> CoA + 3-Oxohexanoyl-CoA (R01177, EC 2.3.1.16). Catalysed by acetyl-CoA acyltransferase: fadI, fadA.
Step 25: Butanoyl-CoA <=> Crotonoyl-CoA. Butanoyl-CoA + FAD <=> FADH2 + Crotonoyl-CoA (R01175, EC 1.3.99.-). Catalysed by acyl-CoA dehydrogenase: NCTC11466_03686.
Step 26: Crotonoyl-CoA <=> (S)-3-Hydroxybutanoyl-CoA. (S)-3-Hydroxybutanoyl-CoA <=> Crotonoyl-CoA + H2O (R03026, EC 4.2.1.17). Catalysed by 3-hydroxyacyl-CoA dehydrogenase / enoyl-CoA hydratase / 3-hydroxybutyryl-CoA epimerase: fadJ; 3-hydroxyacyl-CoA dehydrogenase / enoyl-CoA hydratase / 3-hydroxybutyryl-CoA epimerase / enoyl-CoA isomerase: fadB.
Step 27: (S)-3-Hydroxybutanoyl-CoA <=> Acetoacetyl-CoA. (S)-3-Hydroxybutanoyl-CoA + NAD+ <=> Acetoacetyl-CoA + NADH + H+ (R01975, EC 1.1.1.35). Catalysed by 3-hydroxyacyl-CoA dehydrogenase / enoyl-CoA hydratase / 3-hydroxybutyryl-CoA epimerase: fadJ; 3-hydroxyacyl-CoA dehydrogenase / enoyl-CoA hydratase / 3-hydroxybutyryl-CoA epimerase / enoyl-CoA isomerase: fadB.
Step 28: Acetoacetyl-CoA <=> Acetyl-CoA. 2 Acetyl-CoA <=> CoA + Acetoacetyl-CoA (R00238, EC 2.3.1.16). Catalysed by acetyl-CoA acyltransferase: fadI, fadA.

## Reaction sequence 3 (genes listed for only part of it)
Step 1: GTP <=> Formamidopyrimidine nucleoside triphosphate. GTP + H2O <=> Formamidopyrimidine nucleoside triphosphate (R00428, EC 3.5.4.16). Catalysed by GTP cyclohydrolase IA: folE (NCTC11466_01405); GTP cyclohydrolase IB: folE2 (NCTC11466_02913).
Step 2: Formamidopyrimidine nucleoside triphosphate <=> 2,5-Diaminopyrimidine nucleoside triphosphate. Formamidopyrimidine nucleoside triphosphate + H2O <=> 2,5-Diaminopyrimidine nucleoside triphosphate + Formate (R05046, EC 3.5.4.16). Catalysed by GTP cyclohydrolase IA: folE; GTP cyclohydrolase IB: folE2.
Step 3: 2,5-Diaminopyrimidine nucleoside triphosphate <=> 2,5-Diamino-6-(5'-triphosphoryl-3',4'-trihydroxy-2'-oxopentyl)-amino-4-oxopyrimidine (R05048, EC 3.5.4.16). Catalysed by GTP cyclohydrolase IA: folE; GTP cyclohydrolase IB: folE2.
Step 4: 2,5-Diamino-6-(5'-triphosphoryl-3',4'-trihydroxy-2'-oxopentyl)-amino-4-oxopyrimidine <=> 7,8-Dihydroneopterin 3'-triphosphate. 7,8-Dihydroneopterin 3'-triphosphate + H2O <=> 2,5-Diamino-6-(5'-triphosphoryl-3',4'-trihydroxy-2'-oxopentyl)-amino-4-oxopyrimidine (R04639, EC 3.5.4.16). Catalysed by GTP cyclohydrolase IA: folE; GTP cyclohydrolase IB: folE2.
Step 5: 7,8-Dihydroneopterin 3'-triphosphate <=> Dihydroneopterin phosphate. 7,8-Dihydroneopterin 3'-triphosphate + H2O <=> Dihydroneopterin phosphate + Diphosphate (R04638, EC 3.6.1.67). Catalysed by dihydroneopterin triphosphate diphosphatase: nudB (NCTC11466_01749).
Step 6: Dihydroneopterin phosphate <=> 7,8-Dihydroneopterin. Reaction R04621. No gene is listed for this step.
  Alternative to steps 5-6: 7,8-Dihydroneopterin 3'-triphosphate <=> 7,8-Dihydroneopterin. 7,8-Dihydroneopterin 3'-triphosphate + 3 H2O <=> 7,8-Dihydroneopterin + 3 Orthophosphate (R04620, EC 3.1.3.1). Catalysed by alkaline phosphatase: phoA (NCTC11466_03573).
Step 7: 7,8-Dihydroneopterin <=> 6-(Hydroxymethyl)-7,8-dihydropterin. 7,8-Dihydroneopterin <=> Glycolaldehyde + 6-(Hydroxymethyl)-7,8-dihydropterin (R03504, EC 4.1.2.25). Catalysed by 7,8-dihydroneopterin aldolase/epimerase/oxygenase: folB (NCTC11466_03969).
Step 8: 6-(Hydroxymethyl)-7,8-dihydropterin <=> 6-Hydroxymethyl-7,8-dihydropterin diphosphate. ATP + 6-(Hydroxymethyl)-7,8-dihydropterin <=> AMP + 6-Hydroxymethyl-7,8-dihydropterin diphosphate (R03503, EC 2.7.6.3). Catalysed by 2-amino-4-hydroxy-6-hydroxymethyldihydropteridine diphosphokinase: folK (NCTC11466_03787).
Step 9: From the product of step 7: 6-(Hydroxymethyl)-7,8-dihydropterin <=> Dihydropteroate. 6-(Hydroxymethyl)-7,8-dihydropterin + 4-Aminobenzoate <=> Dihydropteroate + H2O (R03066, EC 2.5.1.15). Catalysed by dihydropteroate synthase: folP (NCTC11466_00358).
Step 10: From the product of step 8: 6-Hydroxymethyl-7,8-dihydropterin diphosphate <=> Dihydropteroate. 6-Hydroxymethyl-7,8-dihydropterin diphosphate + 4-Aminobenzoate <=> Diphosphate + Dihydropteroate (R03067, EC 2.5.1.15). Catalysed by dihydropteroate synthase: folP.
Step 11: Dihydropteroate <=> Dihydrofolate. ATP + Dihydropteroate + L-Glutamate <=> ADP + Orthophosphate + Dihydrofolate (R02237, EC 6.3.2.12, 6.3.2.17). Catalysed by dihydrofolate synthase / folylpolyglutamate synthase: folC (NCTC11466_01270).
Step 12: Dihydrofolate <=> Tetrahydrofolate. Tetrahydrofolate + NAD+ <=> Dihydrofolate + NADH + H+ (R00936, EC 1.5.1.3). Catalysed by dihydrofolate reductase: folA (NCTC11466_03871); dihydromonapterin reductase / dihydrofolate reductase: folM (NCTC11466_02531). Alternatively: Tetrahydrofolate + NADP+ <=> Dihydrofolate + NADPH + H+ (R00939, EC 1.5.1.3). Catalysed by dihydrofolate reductase: folA; dihydromonapterin reductase / dihydrofolate reductase: folM.

## Reaction sequence 4
Step 1: Acetyl-CoA + Oxaloacetate <=> Citrate. Citrate + CoA <=> Acetyl-CoA + H2O + Oxaloacetate (R00351, EC 2.3.3.1). Catalysed by citrate synthase: gltA (NCTC11466_03254).
Step 2: Citrate <=> Isocitrate. Citrate <=> cis-Aconitate + H2O (R01325, EC 4.2.1.3). Catalysed by aconitate hydratase 2 / 2-methylisocitrate dehydratase: acnB (NCTC11466_03803); aconitate hydratase A / 2-methylisocitrate dehydratase: acnA (NCTC11466_01902). Then: Isocitrate <=> cis-Aconitate + H2O (R01900, EC 4.2.1.3). Catalysed by aconitate hydratase 2 / 2-methylisocitrate dehydratase: acnB; aconitate hydratase A / 2-methylisocitrate dehydratase: acnA. Alternatively: Citrate <=> Isocitrate (R01324, EC 4.2.1.3). Catalysed by aconitate hydratase 2 / 2-methylisocitrate dehydratase: acnB; aconitate hydratase A / 2-methylisocitrate dehydratase: acnA.
Step 3: Isocitrate <=> 2-Oxoglutarate. Isocitrate + NADP+ <=> Oxalosuccinate + NADPH + H+ (R01899, EC 1.1.1.42). Catalysed by isocitrate dehydrogenase: icd (NCTC11466_02748). Then: Oxalosuccinate <=> 2-Oxoglutarate + CO2 (R00268, EC 1.1.1.42). Catalysed by isocitrate dehydrogenase: icd. Alternatively: Isocitrate + NADP+ <=> 2-Oxoglutarate + CO2 + NADPH + H+ (R00267, EC 1.1.1.42). Catalysed by isocitrate dehydrogenase: icd.
Step 4: 2-Oxoglutarate + Enzyme N6-(lipoyl)lysine => [Dihydrolipoyllysine-residue succinyltransferase] S-succinyldihydrolipoyllysine. 2-Oxoglutarate + Thiamin diphosphate <=> 3-Carboxy-1-hydroxypropyl-ThPP + CO2 (R00621, EC 1.2.4.2). Catalysed by 2-oxoglutarate dehydrogenase E1 component: sucA (NCTC11466_03249). Then: 3-Carboxy-1-hydroxypropyl-ThPP + Enzyme N6-(lipoyl)lysine <=> [Dihydrolipoyllysine-residue succinyltransferase] S-succinyldihydrolipoyllysine + Thiamin diphosphate (R03316, EC 1.2.4.2). Catalysed by 2-oxoglutarate dehydrogenase E1 component: sucA. Alternatively: 2-Oxoglutarate + Enzyme N6-(lipoyl)lysine <=> [Dihydrolipoyllysine-residue succinyltransferase] S-succinyldihydrolipoyllysine + CO2 (R01700, EC 1.2.4.2). Catalysed by 2-oxoglutarate dehydrogenase E1 component: sucA.
Step 5: [Dihydrolipoyllysine-residue succinyltransferase] S-succinyldihydrolipoyllysine => Succinyl-CoA + Enzyme N6-(dihydrolipoyl)lysine. Succinyl-CoA + Enzyme N6-(dihydrolipoyl)lysine <=> CoA + [Dihydrolipoyllysine-residue succinyltransferase] S-succinyldihydrolipoyllysine (R02570, EC 2.3.1.61). Catalysed by 2-oxoglutarate dehydrogenase E2 component (dihydrolipoamide succinyltransferase): sucB (NCTC11466_03248).
Step 6: Enzyme N6-(dihydrolipoyl)lysine <=> Enzyme N6-(lipoyl)lysine. Enzyme N6-(dihydrolipoyl)lysine + NAD+ <=> Enzyme N6-(lipoyl)lysine + NADH + H+ (R07618, EC 1.8.1.4). Catalysed by dihydrolipoyl dehydrogenase: lpdA (NCTC11466_03805).
Step 7: Succinyl-CoA <=> Succinate. ATP + Succinate + CoA <=> ADP + Orthophosphate + Succinyl-CoA (R00405, EC 6.2.1.5). Catalysed by succinyl-CoA synthetase alpha subunit: sucD (NCTC11466_03246); succinyl-CoA synthetase beta subunit: sucC (NCTC11466_03247).
Step 8: Succinate <=> Fumarate. Quinone + Succinate <=> Hydroquinone + Fumarate (R02164, EC 1.3.5.1). Catalysed by succinate dehydrogenase flavoprotein subunit: sdhA (NCTC11466_03251); succinate dehydrogenase iron-sulfur subunit: sdhB (NCTC11466_03250); succinate dehydrogenase cytochrome b subunit: sdhC (NCTC11466_03253); succinate dehydrogenase membrane anchor subunit: sdhD (NCTC11466_03252); succinate dehydrogenase flavoprotein subunit: frdA (NCTC11466_04156); succinate dehydrogenase iron-sulfur subunit: frdB (NCTC11466_04157); succinate dehydrogenase subunit C: frdC (NCTC11466_04158); succinate dehydrogenase subunit D: frdD (NCTC11466_04159).
Step 9: Fumarate <=> (S)-Malate. (S)-Malate <=> Fumarate + H2O (R01082, EC 4.2.1.2). Catalysed by fumarate hydratase D: NCTC11466_02720; fumarate hydratase, class I: fumA_1 (NCTC11466_02538), fumA_2 (NCTC11466_03609); fumarate hydratase, class II: fumC (NCTC11466_02537).
Step 10: (S)-Malate <=> Oxaloacetate. (S)-Malate + NAD+ <=> Oxaloacetate + NADH + H+ (R00342, EC 1.1.1.37). Catalysed by malate dehydrogenase: mdh (NCTC11466_00310). Alternatively: (S)-Malate + Quinone <=> Oxaloacetate + Hydroquinone (R00361, EC 1.1.5.4). Catalysed by malate dehydrogenase (quinone): mqo (NCTC11466_02022).

## Reaction sequence 5
Step 1: 5-Phospho-alpha-D-ribose 1-diphosphate + L-Glutamine <=> 5-Phosphoribosylamine. 5-Phosphoribosylamine + Diphosphate + L-Glutamate <=> L-Glutamine + 5-Phospho-alpha-D-ribose 1-diphosphate + H2O (R01072, EC 2.4.2.14). Catalysed by amidophosphoribosyltransferase: purF (NCTC11466_01273).
Step 2: 5-Phosphoribosylamine <=> 5'-Phosphoribosylglycinamide. ATP + 5-Phosphoribosylamine + Glycine <=> ADP + Orthophosphate + 5'-Phosphoribosylglycinamide (R04144, EC 6.3.4.13). Catalysed by phosphoribosylamine---glycine ligase: purD (NCTC11466_04336).
Step 3: 5'-Phosphoribosylglycinamide <=> 5'-Phosphoribosyl-N-formylglycinamide. 10-Formyltetrahydrofolate + 5'-Phosphoribosylglycinamide <=> Tetrahydrofolate + 5'-Phosphoribosyl-N-formylglycinamide (R04325, EC 2.1.2.2). Catalysed by phosphoribosylglycinamide formyltransferase 1: purN (NCTC11466_01022). Alternatively: Formate + ATP + 5'-Phosphoribosylglycinamide <=> ADP + Orthophosphate + 5'-Phosphoribosyl-N-formylglycinamide (R06974, EC 6.3.1.21). Catalysed by phosphoribosylglycinamide formyltransferase 2: purT (NCTC11466_01778).
Step 4: 5'-Phosphoribosyl-N-formylglycinamide <=> 2-(Formamido)-N1-(5'-phosphoribosyl)acetamidine. ATP + 5'-Phosphoribosyl-N-formylglycinamide + L-Glutamine + H2O <=> ADP + Orthophosphate + 2-(Formamido)-N1-(5'-phosphoribosyl)acetamidine + L-Glutamate (R04463, EC 6.3.5.3). Catalysed by phosphoribosylformylglycinamidine synthase: purL (NCTC11466_00941).
Step 5: 2-(Formamido)-N1-(5'-phosphoribosyl)acetamidine <=> Aminoimidazole ribotide. ATP + 2-(Formamido)-N1-(5'-phosphoribosyl)acetamidine <=> ADP + Orthophosphate + Aminoimidazole ribotide (R04208, EC 6.3.3.1). Catalysed by phosphoribosylformylglycinamidine cyclo-ligase: purM (NCTC11466_01023).
Step 6: Aminoimidazole ribotide <=> 5-Carboxyamino-1-(5-phospho-D-ribosyl)imidazole. ATP + Aminoimidazole ribotide + HCO3- <=> ADP + Orthophosphate + 5-Carboxyamino-1-(5-phospho-D-ribosyl)imidazole (R07404, EC 6.3.4.18). Catalysed by 5-(carboxyamino)imidazole ribonucleotide synthase: purK (NCTC11466_01125).
Step 7: 5-Carboxyamino-1-(5-phospho-D-ribosyl)imidazole <=> 1-(5-Phospho-D-ribosyl)-5-amino-4-imidazolecarboxylate (R07405, EC 5.4.99.18). Catalysed by 5-(carboxyamino)imidazole ribonucleotide mutase: purE (NCTC11466_01126).
Step 8: 1-(5-Phospho-D-ribosyl)-5-amino-4-imidazolecarboxylate <=> 1-(5'-Phosphoribosyl)-5-amino-4-(N-succinocarboxamide)-imidazole. ATP + 1-(5-Phospho-D-ribosyl)-5-amino-4-imidazolecarboxylate + L-Aspartate <=> ADP + Orthophosphate + 1-(5'-Phosphoribosyl)-5-amino-4-(N-succinocarboxamide)-imidazole (R04591, EC 6.3.2.6). Catalysed by phosphoribosylaminoimidazole-succinocarboxamide synthase: purC (NCTC11466_01140).
Step 9: 1-(5'-Phosphoribosyl)-5-amino-4-(N-succinocarboxamide)-imidazole <=> 1-(5'-Phosphoribosyl)-5-amino-4-imidazolecarboxamide. 1-(5'-Phosphoribosyl)-5-amino-4-(N-succinocarboxamide)-imidazole <=> Fumarate + 1-(5'-Phosphoribosyl)-5-amino-4-imidazolecarboxamide (R04559, EC 4.3.2.2). Catalysed by adenylosuccinate lyase: purB (NCTC11466_02753).
Step 10: 1-(5'-Phosphoribosyl)-5-amino-4-imidazolecarboxamide <=> 1-(5'-Phosphoribosyl)-5-formamido-4-imidazolecarboxamide. 10-Formyltetrahydrofolate + 1-(5'-Phosphoribosyl)-5-amino-4-imidazolecarboxamide <=> Tetrahydrofolate + 1-(5'-Phosphoribosyl)-5-formamido-4-imidazolecarboxamide (R04560, EC 2.1.2.3). Catalysed by phosphoribosylaminoimidazolecarboxamide formyltransferase / IMP cyclohydrolase: purH (NCTC11466_04335).
Step 11: 1-(5'-Phosphoribosyl)-5-formamido-4-imidazolecarboxamide <=> IMP. IMP + H2O <=> 1-(5'-Phosphoribosyl)-5-formamido-4-imidazolecarboxamide (R01127, EC 3.5.4.10). Catalysed by phosphoribosylaminoimidazolecarboxamide formyltransferase / IMP cyclohydrolase: purH.

## Reaction sequence 6
Step 1: beta-D-Glucose 6-phosphate <=> D-Glucono-1,5-lactone 6-phosphate. beta-D-Glucose 6-phosphate + NADP+ <=> D-Glucono-1,5-lactone 6-phosphate + NADPH + H+ (R02736, EC 1.1.1.363, 1.1.1.49). Catalysed by glucose-6-phosphate 1-dehydrogenase: zwf (NCTC11466_01775). Alternatively: beta-D-Glucose 6-phosphate + NAD+ <=> D-Glucono-1,5-lactone 6-phosphate + NADH + H+ (R10907, EC 1.1.1.363). Catalysed by glucose-6-phosphate 1-dehydrogenase: zwf.
Step 2: D-Glucono-1,5-lactone 6-phosphate <=> 6-Phospho-D-gluconate. D-Glucono-1,5-lactone 6-phosphate + H2O <=> 6-Phospho-D-gluconate (R02035, EC 3.1.1.31). Catalysed by 6-phosphogluconolactonase: pgl (NCTC11466_03206), NCTC11466_04130.

The pathway described above: Metabolic pathways - Cedecea lapagei
KEGG pathway clap01100
Class: Pathway map
